# Homologous recombination - Shigella flexneri 301 (serotype 2a)
KEGG pathway sfl03440
Organism: Shigella flexneri 301 (serotype 2a) (Prokaryotes > Bacteria > Enterobacteria > Shigella)
Genes are placed on KEGG's reference pathway by orthology. The organism may not use every step.
Class: Genetic Information Processing > Replication and repair

Genes:
  recJ (SF2878): ssDNA exonuclease RecJ [K07462; EC 3.1.-.-]
  ssb (SF4145): single-stranded DNA-binding protein [K03111]
  recF (SF3764): recombination protein F [K03629]
  recO (SF2627): DNA repair protein RecO [K03584]
  recR (SF0417): recombination protein RecR [K06187]
  recA (SF2722): recombinase A [K03553]
  polA (SF3934): DNA polymerase I [K02335; EC 2.7.7.7]
  ruvA (SF1871): Holliday junction DNA helicase RuvA [K03550]
  ruvB (SF1870): Holliday junction DNA helicase RuvB [K03551; EC 5.6.2.4]
  ruvC (SF1873): Holliday junction resolvase [K01159; EC 3.1.21.10]
  recG (SF3692): ATP-dependent DNA helicase RecG [K03655; EC 5.6.2.4]
  recB (SF2831): exonuclease V subunit beta [K03582; EC 3.1.11.5]
  recC (SF2833): exonuclease V subunit gamma [K03583; EC 3.1.11.5]
  recD (SF2830): exonuclease V subunit alpha [K03581; EC 3.1.11.5]
  dnaE (SF0174): DNA polymerase III subunit alpha [K02337; EC 2.7.7.7]
  dnaN (SF3763): DNA polymerase III subunit beta [K02338; EC 2.7.7.7]
  dnaX (SF0415): DNA polymerase III subunits gamma and tau [K02343; EC 2.7.7.7]
  holA (SF0641): DNA polymerase III subunit delta [K02340; EC 2.7.7.7]
  holB (SF1103): DNA polymerase III subunit delta' [K02341; EC 2.7.7.7]
  dnaQ (SF0200): DNA polymerase III subunit epsilon [K02342; EC 2.7.7.7]
  holE (SF1853): DNA polymerase III subunit theta [K02345; EC 2.7.7.7]
  holC (SF4230): DNA polymerase III subunit chi [K02339; EC 2.7.7.7]
  holD (SF4403): DNA polymerase III subunit psi [K02344; EC 2.7.7.7]
  priA (SF4013): primosome assembly protein PriA [K04066; EC 5.6.2.4]
  SF4353b: primosomal replication protein N [K02686]
  priC (SF0412): primosomal replication protein N'' [K04067]
  dnaT (SF4393): primosomal protein DnaI [K02317]
